Glycine and Serine Metabolism in Peptoniphilus coxii DNF00729
Subsystem of EMBL GEMs Peptoniphilus coxii DNF00729, a genome-scale metabolic model of Peptoniphilus coxii DNF00729. It holds 6 reactions and 8 genes.
The model file names no subsystems; reactions are grouped by the subsystem or pathway that their identifiers have in BiGG, VMH, KEGG or MetaCyc, so a group may be only a fragment of its pathway.

- 3-Phospho-D-glycerate + NAD+ → 3-Phosphohydroxypyruvate + H+ + NADH in the cytosol. Phosphoglycerate dehydrogenase (EC 1.1.1.95), encoded by WP_068366469.1 or WP_068368188.1.
- 3-Phosphohydroxypyruvate + L-Glutamate → 2-Oxoglutarate + O-Phospho-L-serine in the cytosol. Phosphoserine transaminase (EC 2.6.1.52), encoded by WP_068368186.1.
- H2O + O-Phospho-L-serine → Phosphate + L-Serine in the cytosol. Phosphoserine phosphatase (L-serine) (EC 3.1.3.3), encoded by WP_068366630.1 or WP_068367511.1.
- L-Serine + 5,6,7,8-Tetrahydrofolate ⇌ Glycine + H2O + 5,10-Methylenetetrahydrofolate in the cytosol. Glycine hydroxymethyltransferase, reversible (EC 2.1.2.1), encoded by WP_068369631.1.
- Acetyl-CoA + Glycine ⇌ L-2-Amino-3-oxobutanoate + CoA in the cytosol. Glycine C-acetyltransferase (EC 2.3.1.37), no gene assigned.
- L-Serine → Ammonium + Pyruvate in the cytosol. L-serine deaminase (EC 4.3.1.19), encoded by WP_068366871.1 and WP_068366873.1.

Genes: WP_068369631.1, WP_068366469.1, WP_068368188.1, WP_068368186.1, WP_068366630.1, WP_068367511.1, WP_068366871.1, WP_068366873.1